# Metabolic pathways - Sphingomonas sinipercae (part 6 of 6)
KEGG pathway ssin01100
Organism: Sphingomonas sinipercae (Prokaryotes > Bacteria > Alphaproteobacteria > Sphingomonas)
The steps and any description are KEGG's general ones. This genome's genes are matched to them by orthology.

## Further reactions
UDP-glucose <=> D-Glucose 1-phosphate. UDP-glucose + H2O <=> UMP + D-Glucose 1-phosphate (R00287, EC 3.6.1.9). Catalysed by nucleoside triphosphate diphosphatase: mazG.
L-Formylkynurenine <=> Formylanthranilate. L-Formylkynurenine + H2O <=> Formylanthranilate + L-Alanine (R03936, EC 3.7.1.3). Catalysed by kynureninase: kynU.
Anthranilate <=> L-Kynurenine. L-Kynurenine + H2O <=> Anthranilate + L-Alanine (R00987, EC 3.7.1.3). Catalysed by kynureninase: kynU.
3-Hydroxyanthranilate <=> Cinnavalininate. 2 3-Hydroxyanthranilate + 4 Oxygen <=> Cinnavalininate + 2 Superoxide + 2 Hydrogen peroxide + 2 H+ (R02670, EC 1.11.1.21). Catalysed by catalase-peroxidase: katG.
Nicotinate D-ribonucleotide <=> Deamino-NAD+. Deamino-NAD+ + H2O <=> AMP + Nicotinate D-ribonucleotide (R03004, EC 3.6.1.9). Catalysed by nucleoside triphosphate diphosphatase: mazG.
Nicotinate D-ribonucleotide <=> Nicotinate D-ribonucleoside. Nicotinate D-ribonucleotide + H2O <=> Nicotinate D-ribonucleoside + Orthophosphate (R03346, EC 3.1.3.5). Catalysed by 5'-nucleotidase: G7078_03630; 5'/3'-nucleotidase: surE.
NAD+ <=> NADP+. ATP + NAD+ <=> ADP + NADP+ (R00104, EC 2.7.1.23). Catalysed by NAD+ kinase: G7078_07900.
NAD+ <=> Nicotinamide. NAD+ + Histone N6-acetyl-L-lysine + H2O <=> Nicotinamide + Histone-L-lysine + O-Acetyl-ADP-ribose + H+ (R10633, EC 2.3.1.286). Catalysed by NAD-dependent protein deacetylase/lipoamidase: G7078_05750.
NAD+ <=> Nicotinamide. NAD+ + Protein N6-acetyl-L-lysine + H2O <=> Nicotinamide + Protein lysine + O-Acetyl-ADP-ribose + H+ (R10634, EC 2.3.1.286). Catalysed by NAD-dependent protein deacetylase/lipoamidase: G7078_05750.
NAD+ <=> NADP+. NADPH + NAD+ + H+ <=> NADP+ + NADH + H+ (R13176, EC 7.1.1.1). Catalysed by proton-translocating NAD(P)+ transhydrogenase subunit alpha: G7078_06105, G7078_06405; proton-translocating NAD(P)+ transhydrogenase subunit beta: G7078_06110.
dGDP <=> dGTP. dGTP + Pyruvate <=> dGDP + Phosphoenolpyruvate (R01858, EC 2.7.1.40). Catalysed by pyruvate kinase: pyk.
dGDP <=> dGMP. ATP + dGMP <=> ADP + dGDP (R02090, EC 2.7.4.8). Catalysed by guanylate kinase: gmk.
dCDP <=> dCMP. ATP + dCMP <=> ADP + dCDP (R01665, EC 2.7.4.25). Catalysed by CMP/dCMP kinase: G7078_09225.
4-Methyl-2-oxopentanoate <=> L-Leucine. L-Leucine + H2O + NAD+ <=> 4-Methyl-2-oxopentanoate + Ammonia + NADH + H+ (R01088, EC 1.4.1.9). Catalysed by leucine dehydrogenase: G7078_06975.
Links Enzyme N6-(lipoyl)lysine + 4-Methyl-2-oxopentanoate and [Dihydrolipoyllysine-residue (2-methylpropanoyl)transferase] S-(3-methylbutanoyl)dihydrolipoyllysine. 4-Methyl-2-oxopentanoate + Enzyme N6-(lipoyl)lysine <=> [Dihydrolipoyllysine-residue (2-methylpropanoyl)transferase] S-(3-methylbutanoyl)dihydrolipoyllysine + CO2 (R01702, EC 1.2.4.4). Catalysed by 2-oxoisovalerate dehydrogenase E1 component subunit alpha: G7078_00565; 2-oxoisovalerate dehydrogenase E1 component subunit beta: G7078_00570; 2-oxoisovalerate dehydrogenase E1 component: G7078_08080.
L-Alanine <=> Pyruvate. L-Alanine + NAD+ + H2O <=> Pyruvate + Ammonia + NADH + H+ (R00396, EC 1.4.1.1). Catalysed by alanine dehydrogenase: ald (G7078_06935).
L-Alanine <=> D-Alanine (R00401, EC 5.1.1.1). Catalysed by alanine racemase: alr (G7078_05725).
Indole <=> L-Tryptophan. L-Serine + Indole <=> L-Tryptophan + H2O (R00674, EC 4.2.1.20). Catalysed by tryptophan synthase alpha chain: trpA; tryptophan synthase beta chain: trpB.
Pyridoxal phosphate <=> Pyridoxamine phosphate. Pyridoxamine phosphate + H2O + Oxygen <=> Pyridoxal phosphate + Ammonia + Hydrogen peroxide (R00277, EC 1.4.3.5). Catalysed by pyridoxamine 5'-phosphate oxidase: pdxH.
O-Phospho-L-serine <=> L-Cysteine. O-Phospho-L-serine + Hydrogen sulfide <=> L-Cysteine + Orthophosphate (R07274, EC 2.5.1.47). Catalysed by cysteine synthase: cysK.
Thymidine <=> dTMP. ATP + Thymidine <=> ADP + dTMP (R01567, EC 2.7.1.21). Catalysed by thymidine kinase: G7078_03830.
dTTP <=> dTMP. dTTP + H2O <=> dTMP + Diphosphate (R11323, EC 3.6.1.9, 3.6.1.-). Catalysed by nucleoside triphosphate diphosphatase: mazG; nucleoside triphosphate pyrophosphatase: maf.
Thymidine <=> dTMP. dTMP + H2O <=> Thymidine + Orthophosphate (R01569, EC 3.1.3.5). Catalysed by 5'-nucleotidase: G7078_03630; 5'/3'-nucleotidase: surE.
3-Hydroxypimeloyl-CoA <=> 3-Oxopimeloyl-CoA. 3-Hydroxypimeloyl-CoA + NAD+ <=> 3-Oxopimeloyl-CoA + NADH + H+ (R05305, EC 1.1.1.35). Catalysed by 3-hydroxyacyl-CoA dehydrogenase: G7078_09705.
3-Oxopimeloyl-CoA <=> Glutaryl-CoA. 3-Oxopimeloyl-CoA + CoA <=> Glutaryl-CoA + Acetyl-CoA (R05586, EC 2.3.1.16). Catalysed by acetyl-CoA acyltransferase: G7078_08010.
Biotin <=> Biotinyl-5'-AMP. ATP + Biotin <=> Diphosphate + Biotinyl-5'-AMP (R01074, EC 6.3.4.15). Catalysed by BirA family transcriptional regulator, biotin operon repressor / biotin---[acetyl-CoA-carboxylase] ligase: G7078_05035.
Biotinyl-5'-AMP <=> Holo-[carboxylase]. Biotinyl-5'-AMP + Apo-[carboxylase] <=> AMP + Holo-[carboxylase] (R05145, EC 6.3.4.15). Catalysed by BirA family transcriptional regulator, biotin operon repressor / biotin---[acetyl-CoA-carboxylase] ligase: G7078_05035.
HCO3- <=> CO2. HCO3- + H+ <=> CO2 + H2O (R10092, EC 4.2.1.1). Catalysed by carbonic anhydrase: G7078_06610.
4a-Hydroxytetrahydrobiopterin <=> Dihydrobiopterin. 4a-Hydroxytetrahydrobiopterin <=> Dihydrobiopterin + H2O (R04734, EC 4.2.1.96). Catalysed by 4a-hydroxytetrahydrobiopterin dehydratase: G7078_00265.
Tetrahydrobiopterin <=> 7,8-Dihydrobiopterin. Tetrahydrobiopterin + NADP+ <=> 7,8-Dihydrobiopterin + NADPH + H+ (R11765, EC 1.5.1.3). Catalysed by dihydrofolate reductase: G7078_04235.
3-Dehydrosphinganine <=> Oxidized ceramide. 3-Dehydrosphinganine + Acyl-CoA <=> Oxidized ceramide + CoA (R13552, EC 2.3.1.-). Catalysed by bacterial ceramide synthase: G7078_03465.
S-(Hydroxymethyl)glutathione <=> S-Formylglutathione. S-(Hydroxymethyl)glutathione + NAD+ <=> S-Formylglutathione + NADH + H+ (R06983, EC 1.1.1.284). Catalysed by S-(hydroxymethyl)glutathione dehydrogenase / alcohol dehydrogenase: G7078_07220.
S-Formylglutathione <=> Formate. S-Formylglutathione + H2O <=> Formate + Glutathione (R00527, EC 3.1.2.12). Catalysed by S-formylglutathione hydrolase: fghA (G7078_07205).
Propanoate <=> Propanoyl-CoA. ATP + Propanoate + CoA <=> AMP + Diphosphate + Propanoyl-CoA (R00925, EC 6.2.1.1). Catalysed by acetyl-CoA synthetase: acs.
D-Tagatose 6-phosphate <=> D-Tagatose 1,6-bisphosphate. D-Tagatose 6-phosphate + ATP <=> D-Tagatose 1,6-bisphosphate + ADP (R03236, EC 2.7.1.11). Catalysed by 6-phosphofructokinase 2: G7078_06055.
D-Tagatose 6-phosphate <=> D-Tagatose 1,6-bisphosphate. CTP + D-Tagatose 6-phosphate <=> CDP + D-Tagatose 1,6-bisphosphate (R03237, EC 2.7.1.11). Catalysed by 6-phosphofructokinase 2: G7078_06055.
D-Tagatose 6-phosphate <=> D-Tagatose 1,6-bisphosphate. UTP + D-Tagatose 6-phosphate <=> UDP + D-Tagatose 1,6-bisphosphate (R03238, EC 2.7.1.11). Catalysed by 6-phosphofructokinase 2: G7078_06055.
D-Tagatose 6-phosphate <=> D-Tagatose 1,6-bisphosphate. ITP + D-Tagatose 6-phosphate <=> IDP + D-Tagatose 1,6-bisphosphate (R03239, EC 2.7.1.11). Catalysed by 6-phosphofructokinase 2: G7078_06055.
myo-Inositol 4-phosphate <=> myo-Inositol. myo-Inositol 4-phosphate + H2O <=> myo-Inositol + Orthophosphate (R01186, EC 3.1.3.25). Catalysed by myo-inositol-1(or 4)-monophosphatase: G7078_04940.
Agmatine <=> N-Carbamoylputrescine. Agmatine + H2O <=> N-Carbamoylputrescine + Ammonia (R01416, EC 3.5.3.12). Catalysed by agmatine deiminase: G7078_04485.
N-Carbamoylputrescine <=> Putrescine. N-Carbamoylputrescine + H2O <=> Putrescine + CO2 + Ammonia (R01152, EC 3.5.1.53). Catalysed by N-carbamoylputrescine amidase: aguB (G7078_04475).
3,4-Dihydroxymandelaldehyde <=> 3,4-Dihydroxyphenylethyleneglycol. 3,4-Dihydroxyphenylethyleneglycol + NAD+ <=> 3,4-Dihydroxymandelaldehyde + NADH + H+ (R04880, EC 1.1.1.1). Catalysed by S-(hydroxymethyl)glutathione dehydrogenase / alcohol dehydrogenase: G7078_07220.
L-Glutamate 5-semialdehyde <=> L-Glutamate. L-Glutamate 5-semialdehyde + NAD+ + H2O <=> L-Glutamate + NADH + H+ (R00245, EC 1.2.1.88). Catalysed by RHH-type transcriptional regulator, proline utilization regulon repressor / proline dehydrogenase / delta 1-pyrroline-5-carboxylate dehydrogenase: putA.
3'-Phosphoadenylyl sulfate <=> Adenylyl sulfate. 3'-Phosphoadenylyl sulfate + H2O <=> Adenylyl sulfate + Orthophosphate (R00508, EC 3.1.3.7). Catalysed by 3'(2'), 5'-bisphosphate nucleotidase: cysQ (G7078_04710).
D-Galactose <=> D-Galactono-1,4-lactone. D-Galactose + NAD+ <=> D-Galactono-1,4-lactone + NADH + H+ (R01094, EC 1.1.1.48). Catalysed by D-galactose 1-dehydrogenase: G7078_02965.
D-Galactose <=> D-Galactono-1,4-lactone. D-Galactose + NADP+ <=> D-Galactono-1,4-lactone + NADPH + H+ (R01097, EC 1.1.1.48). Catalysed by D-galactose 1-dehydrogenase: G7078_02965.
UDP-L-arabinose <=> UDP-L-arabinofuranose (R09009, EC 5.4.99.9). Catalysed by UDP-galactopyranose mutase: glf.
sn-Glycerol 3-phosphate <=> Glycerone phosphate. sn-Glycerol 3-phosphate + NAD+ <=> Glycerone phosphate + NADH + H+ (R00842, EC 1.1.1.94). Catalysed by glycerol-3-phosphate dehydrogenase (NAD(P)+): G7078_01430.
sn-Glycerol 3-phosphate <=> Glycerone phosphate. sn-Glycerol 3-phosphate + NADP+ <=> Glycerone phosphate + NADPH + H+ (R00844, EC 1.1.1.94). Catalysed by glycerol-3-phosphate dehydrogenase (NAD(P)+): G7078_01430.
sn-Glycerol 3-phosphate <=> 1-Acyl-sn-glycerol 3-phosphate. Acyl phosphate + sn-Glycerol 3-phosphate <=> 1-Acyl-sn-glycerol 3-phosphate + Orthophosphate (R12241, EC 2.3.1.275). Catalysed by acyl phosphate:glycerol-3-phosphate acyltransferase: plsY (G7078_04565).
CDP-diacylglycerol <=> Phosphatidylglycerophosphate. CDP-diacylglycerol + sn-Glycerol 3-phosphate <=> CMP + Phosphatidylglycerophosphate (R01801, EC 2.7.8.5). Catalysed by CDP-diacylglycerol---glycerol-3-phosphate 3-phosphatidyltransferase: pgsA (G7078_09165).
Cardiolipin <=> Phosphatidylglycerol. 2 Phosphatidylglycerol <=> Cardiolipin + Glycerol (R07390, EC 2.7.8.-). Catalysed by cardiolipin synthase A/B: G7078_02090.
D-Glucose 6-phosphate <=> D-Fructose 6-phosphate (R00771, EC 5.3.1.9). Catalysed by glucose-6-phosphate isomerase: pgi.
Glutathione <=> Cys-Gly. Glutathione + H2O <=> Cys-Gly + L-Glutamate (R00494, EC 3.4.19.13). Catalysed by gamma-glutamyltranspeptidase / glutathione hydrolase: G7078_01940.
Cys-Gly <=> Glycine + L-Cysteine. Cys-Gly + H2O <=> L-Cysteine + Glycine (R00899, EC 3.4.11.1, 3.4.11.2). Catalysed by leucyl aminopeptidase: G7078_05285, G7078_05445; aminopeptidase N: pepN (G7078_02450).
Glutathione <=> (5-L-Glutamyl)-L-amino acid. Glutathione + L-Amino acid <=> Cys-Gly + (5-L-Glutamyl)-L-amino acid (R01262, EC 2.3.2.2). Catalysed by gamma-glutamyltranspeptidase / glutathione hydrolase: G7078_01940.
Glutathione <=> R-S-Glutathione. RX + Glutathione <=> Halide + R-S-Glutathione (R03522, EC 2.5.1.18). Catalysed by glutathione S-transferase: G7078_02235, G7078_02265, gstA (G7078_04005), G7078_04595, G7078_04815, G7078_09045, G7078_10435.
R-S-Glutathione <=> R-S-Cysteinylglycine. R-S-Glutathione + H2O <=> R-S-Cysteinylglycine + L-Glutamate (R03916, EC 2.3.2.2). Catalysed by gamma-glutamyltranspeptidase / glutathione hydrolase: G7078_01940.
R-S-Cysteinylglycine <=> S-Substituted L-cysteine. R-S-Cysteinylglycine + H2O <=> S-Substituted L-cysteine + Glycine (R04951, EC 3.4.11.1, 3.4.11.2). Catalysed by leucyl aminopeptidase: G7078_05285, G7078_05445; aminopeptidase N: pepN.
Glutathione disulfide <=> Glutathione. 2 Glutathione + NADP+ <=> Glutathione disulfide + NADPH + H+ (R00115, EC 1.8.1.7). Catalysed by glutathione reductase (NADPH): gorA (G7078_05775).
Glutathione disulfide <=> Glutathione. 2 Glutathione + ROOH <=> Glutathione disulfide + H2O + ROH (R12578, EC 1.11.1.27). Catalysed by glutaredoxin/glutathione-dependent peroxiredoxin: G7078_07475.
Nitroalkane <=> Nitrite. Ethylnitronate + Oxygen + Reduced FMN <=> Acetaldehyde + Nitrite + FMN + H2O (R00025, EC 1.13.12.16). Catalysed by nitronate monooxygenase: G7078_06420.
Peptide <=> L-Proline. Peptide + H2O <=> L-Proline + Peptide (R00135, EC 3.4.11.5). Catalysed by proline iminopeptidase: pip (G7078_10305).
L-Asparagine <=> L-Aspartate. L-Asparagine + H2O <=> L-Aspartate + Ammonia (R00485, EC 3.5.1.1). Catalysed by L-asparaginase / beta-aspartyl-peptidase: G7078_00860.
L-Asparagine <=> L-Aspartate. ATP + L-Aspartate + L-Glutamine + H2O <=> AMP + Diphosphate + L-Asparagine + L-Glutamate (R00578, EC 6.3.5.4). Catalysed by asparagine synthase (glutamine-hydrolysing): asnB (G7078_06225), asnB (G7078_06475).
ITP <=> IMP. ITP + H2O <=> IMP + Diphosphate (R00720, EC 3.6.1.66). Catalysed by XTP/dITP diphosphohydrolase: rdgB; nucleoside triphosphate diphosphatase: mazG.
ITP <=> IDP. ATP + IDP <=> ADP + ITP (R00722, EC 2.7.4.6). Catalysed by nucleoside-diphosphate kinase: ndk.
Ethanol <=> Acetaldehyde. Ethanol + NADP+ <=> Acetaldehyde + NADPH + H+ (R00746, EC 1.1.1.2). Catalysed by alcohol dehydrogenase (NADP+): G7078_00610.
Ethanol <=> Acetaldehyde. Ethanol + NAD+ <=> Acetaldehyde + NADH + H+ (R00754, EC 1.1.1.1). Catalysed by S-(hydroxymethyl)glutathione dehydrogenase / alcohol dehydrogenase: G7078_07220.
ADP-ribose <=> D-Ribose 5-phosphate. ADP-ribose + H2O <=> AMP + D-Ribose 5-phosphate (R01054, EC 3.6.1.13, 3.6.1.-). Catalysed by ADP-ribose diphosphatase: G7078_08770.
Acyl-[acyl-carrier protein] <=> trans-2,3-Dehydroacyl-[acyl-carrier protein]. Acyl-[acyl-carrier protein] + NADP+ <=> trans-2,3-Dehydroacyl-[acyl-carrier protein] + NADPH + H+ (R01404, EC 1.3.1.10). Catalysed by enoyl-[acyl-carrier protein] reductase I: fabI.
D-Xylonolactone <=> D-Xylonate. D-Xylonolactone + H2O <=> D-Xylonate (R02427, EC 3.1.1.110). Catalysed by xylono-1,5-lactonase: G7078_02950.
Cob(I)alamin <=> Cobamide coenzyme. ATP + Cob(I)alamin <=> Triphosphate + Cobamide coenzyme (R01492, EC 2.5.1.17). Catalysed by cob(I)alamin adenosyltransferase: G7078_01840.
Deoxycytidine <=> dCMP. dCMP + H2O <=> Deoxycytidine + Orthophosphate (R01664, EC 3.1.3.5). Catalysed by 5'-nucleotidase: G7078_03630; 5'/3'-nucleotidase: surE.
Pyridoxal <=> Pyridoxamine. Pyridoxamine + H2O + Oxygen <=> Pyridoxal + Ammonia + Hydrogen peroxide (R01710, EC 1.4.3.5). Catalysed by pyridoxamine 5'-phosphate oxidase: pdxH.
Pyridoxal <=> Pyridoxine. Pyridoxine + Oxygen <=> Pyridoxal + Hydrogen peroxide (R01711, EC 1.4.3.5). Catalysed by pyridoxamine 5'-phosphate oxidase: pdxH.
(R)-S-Lactoylglutathione <=> (R)-Lactate. (R)-S-Lactoylglutathione + H2O <=> Glutathione + (R)-Lactate (R01736, EC 3.1.2.6). Catalysed by hydroxyacylglutathione hydrolase: gloB (G7078_01960), G7078_03150.
Nicotinamide-beta-riboside <=> Nicotinamide D-ribonucleotide. Nicotinamide D-ribonucleotide + H2O <=> Nicotinamide-beta-riboside + Orthophosphate (R02323, EC 3.1.3.5). Catalysed by 5'-nucleotidase: G7078_03630; 5'/3'-nucleotidase: surE.
Nicotinamide D-ribonucleotide <=> NAD+. NAD+ + H2O <=> AMP + Nicotinamide D-ribonucleotide (R00103, EC 3.6.1.9). Catalysed by nucleoside triphosphate diphosphatase: mazG.
Nicotinamide D-ribonucleotide <=> NAD+. ATP + Nicotinamide D-ribonucleotide <=> Diphosphate + NAD+ (R00137, EC 2.7.7.18). Catalysed by nicotinate-nucleotide adenylyltransferase: G7078_10505.
Nicotinamide D-ribonucleotide <=> Nicotinate D-ribonucleotide. Nicotinamide D-ribonucleotide + H2O <=> Nicotinate D-ribonucleotide + Ammonia (R02322, EC 3.5.1.42). Catalysed by nicotinamide-nucleotide amidase: G7078_06625.
Deoxycytidine <=> Deoxyuridine. Deoxycytidine + H2O <=> Deoxyuridine + Ammonia (R02485, EC 3.5.4.5). Catalysed by cytidine deaminase: cdd.
Deoxyuridine <=> dUMP. ATP + Deoxyuridine <=> ADP + dUMP (R02099, EC 2.7.1.21). Catalysed by thymidine kinase: G7078_03830.
Deoxyuridine <=> dUMP. dUMP + H2O <=> Deoxyuridine + Orthophosphate (R02102, EC 3.1.3.5). Catalysed by 5'-nucleotidase: G7078_03630; 5'/3'-nucleotidase: surE.
(R)-S-Lactoylglutathione <=> Methylglyoxal. (R)-S-Lactoylglutathione <=> Glutathione + Methylglyoxal (R02530, EC 4.4.1.5). Catalysed by lactoylglutathione lyase: G7078_01965.
beta-D-Fructose 6-phosphate <=> alpha-D-Glucose 6-phosphate. alpha-D-Glucose 6-phosphate <=> beta-D-Fructose 6-phosphate (R02740, EC 5.3.1.9). Catalysed by glucose-6-phosphate isomerase: pgi.
3-Oxoacyl-[acyl-carrier protein] <=> (3R)-3-Hydroxyacyl-[acyl-carrier protein]. (3R)-3-Hydroxyacyl-[acyl-carrier protein] + NADP+ <=> 3-Oxoacyl-[acyl-carrier protein] + NADPH + H+ (R02767, EC 1.1.1.100). Catalysed by 3-oxoacyl-[acyl-carrier protein] reductase: G7078_02690, fabG.
(3R)-3-Hydroxyacyl-[acyl-carrier protein] <=> trans-2,3-Dehydroacyl-[acyl-carrier protein]. (3R)-3-Hydroxyacyl-[acyl-carrier protein] <=> trans-2,3-Dehydroacyl-[acyl-carrier protein] + H2O (R10208, EC 4.2.1.59). Catalysed by 3-hydroxyacyl-[acyl-carrier-protein] dehydratase: fabZ.
UDP-N-acetylmuramoyl-L-alanine <=> UDP-N-acetylmuramoyl-L-alanyl-D-glutamate. ATP + UDP-N-acetylmuramoyl-L-alanine + D-Glutamate <=> ADP + Orthophosphate + UDP-N-acetylmuramoyl-L-alanyl-D-glutamate (R02783, EC 6.3.2.9). Catalysed by UDP-N-acetylmuramoylalanine--D-glutamate ligase: murD (G7078_10000).
UDP-N-acetylmuramoyl-L-alanyl-gamma-D-glutamyl-L-lysine <=> UDPMurNAc(oyl-L-Ala-D-gamma-Glu-L-Lys-D-Ala-D-Ala). ATP + UDP-N-acetylmuramoyl-L-alanyl-gamma-D-glutamyl-L-lysine + D-Alanyl-D-alanine <=> ADP + Orthophosphate + UDPMurNAc(oyl-L-Ala-D-gamma-Glu-L-Lys-D-Ala-D-Ala) (R04573, EC 6.3.2.10). Catalysed by UDP-N-acetylmuramoyl-tripeptide--D-alanyl-D-alanine ligase: G7078_10010.
MurAc(oyl-L-Ala-D-gamma-Glu-L-Lys-D-Ala-D-Ala)-diphospho-undecaprenol <=> Undecaprenyl-diphospho-N-acetylmuramoyl-(N-acetylglucosamine)-L-alanyl-gamma-D-glutamyl-L-lysyl-D-alanyl-D-alanine. MurAc(oyl-L-Ala-D-gamma-Glu-L-Lys-D-Ala-D-Ala)-diphospho-undecaprenol + UDP-N-acetyl-alpha-D-glucosamine <=> Undecaprenyl-diphospho-N-acetylmuramoyl-(N-acetylglucosamine)-L-alanyl-gamma-D-glutamyl-L-lysyl-D-alanyl-D-alanine + UDP (R05662, EC 2.4.1.227). Catalysed by UDP-N-acetylglucosamine--N-acetylmuramyl-(pentapeptide) pyrophosphoryl-undecaprenol N-acetylglucosamine transferase: murG.
XTP <=> Xanthosine 5'-phosphate. XTP + H2O <=> Xanthosine 5'-phosphate + Diphosphate (R02720, EC 3.6.1.66). Catalysed by XTP/dITP diphosphohydrolase: rdgB.
Pantetheine <=> Pantetheine 4'-phosphate. ATP + Pantetheine <=> ADP + Pantetheine 4'-phosphate (R02971, EC 2.7.1.33). Catalysed by type III pantothenate kinase: G7078_05040.
Leukotriene B4 <=> Leukotriene A4. Leukotriene A4 + H2O <=> Leukotriene B4 (R03057, EC 3.3.2.6). Catalysed by leukotriene-A4 hydrolase: G7078_03080.
UDP-N-acetylmuramoyl-L-alanine <=> UDP-N-acetylmuramate. ATP + UDP-N-acetylmuramate + L-Alanine <=> ADP + Orthophosphate + UDP-N-acetylmuramoyl-L-alanine (R03193, EC 6.3.2.8). Catalysed by UDP-N-acetylmuramate--alanine ligase: G7078_08820, G7078_09985.
3'-AMP <=> Adenosine. 3'-AMP + H2O <=> Adenosine + Orthophosphate (R01562, EC 3.1.3.6). Catalysed by 5'/3'-nucleotidase: surE.
3'-UMP <=> Uridine. 3'-UMP + H2O <=> Uridine + Orthophosphate (R01877, EC 3.1.3.6). Catalysed by 5'/3'-nucleotidase: surE.
Carbamate <=> Carbamoyl phosphate. ATP + Carbamate <=> ADP + Carbamoyl phosphate (R01395, EC 6.3.5.5). Catalysed by carbamoyl-phosphate synthase large subunit: carB; carbamoyl-phosphate synthase small subunit: carA.
D-Allose 6-phosphate <=> D-Allulose 6-phosphate (R09030, EC 5.3.1.6). Catalysed by ribose 5-phosphate isomerase B: rpiB.
L-Selenocysteine <=> L-Alanine + Hydrogen selenide. L-Selenocysteine + Reduced acceptor <=> Hydrogen selenide + L-Alanine + Acceptor (R03599, EC 4.4.1.16). Catalysed by cysteine desulfurase / selenocysteine lyase: G7078_01905.
Glutaminyl-tRNA <=> L-Glutamyl-tRNA(Gln). Glutaminyl-tRNA + L-Glutamate + Orthophosphate + ADP <=> L-Glutamyl-tRNA(Gln) + L-Glutamine + ATP + H2O (R03905, EC 6.3.5.7). Catalysed by aspartyl-tRNA(Asn)/glutamyl-tRNA(Gln) amidotransferase subunit A: gatA (G7078_07075); aspartyl-tRNA(Asn)/glutamyl-tRNA(Gln) amidotransferase subunit B: gatB (G7078_07070); aspartyl-tRNA(Asn)/glutamyl-tRNA(Gln) amidotransferase subunit C: gatC (G7078_07080).
3'-CMP <=> Cytidine. 3'-CMP + H2O <=> Cytidine + Orthophosphate (R02370, EC 3.1.3.6). Catalysed by 5'/3'-nucleotidase: surE.
3-Hydroxyisovaleryl-CoA <=> 3-Methylcrotonyl-CoA. 3-Hydroxyisovaleryl-CoA <=> 3-Methylcrotonyl-CoA + H2O (R04137, EC 4.2.1.17). Catalysed by enoyl-CoA hydratase: G7078_03990.
(2S,3S)-3-Hydroxy-2-methylbutanoyl-CoA <=> 2-Methylbut-2-enoyl-CoA. (2S,3S)-3-Hydroxy-2-methylbutanoyl-CoA <=> 2-Methylbut-2-enoyl-CoA + H2O (R04204, EC 4.2.1.17). Catalysed by enoyl-CoA hydratase: G7078_03990.
2-Methylbut-2-enoyl-CoA <=> (S)-2-Methylbutanoyl-CoA. (S)-2-Methylbutanoyl-CoA + Acceptor <=> 2-Methylbut-2-enoyl-CoA + Reduced acceptor (R03172, EC 1.3.8.7). Catalysed by acyl-CoA dehydrogenase: G7078_04280.
L-Selenocystathionine <=> Selenohomocysteine. L-Selenocystathionine + H2O <=> Selenohomocysteine + Ammonia + Pyruvate (R04941, EC 4.4.1.13). Catalysed by cysteine-S-conjugate beta-lyase: metC.
Selenohomocysteine <=> L-Selenomethionine. Selenohomocysteine + 5-Methyltetrahydropteroyltri-L-glutamate <=> L-Selenomethionine + Tetrahydropteroyltri-L-glutamate (R09365, EC 2.1.1.13). Catalysed by 5-methyltetrahydrofolate--homocysteine methyltransferase: metH, G7078_09740.
L-Selenomethionine <=> Methaneselenol. L-Selenomethionine + H2O <=> Methaneselenol + Ammonia + 2-Oxobutanoate (R04770, EC 4.4.1.11). Catalysed by methionine-gamma-lyase: G7078_02490.
L-Selenomethionine <=> Selenomethionyl-tRNA(Met). ATP + L-Selenomethionine + tRNA(Met) <=> AMP + Diphosphate + Selenomethionyl-tRNA(Met) (R04773, EC 6.1.1.10). Catalysed by methionyl-tRNA synthetase: G7078_06680.
Guanosine 3'-phosphate <=> Guanosine. Guanosine 3'-phosphate + H2O <=> Guanosine + Orthophosphate (R02148, EC 3.1.3.6). Catalysed by 5'/3'-nucleotidase: surE.
trans-3-Chloroallyl aldehyde <=> trans-3-Chloro-2-propene-1-ol. trans-3-Chloro-2-propene-1-ol + NAD+ <=> trans-3-Chloroallyl aldehyde + NADH + H+ (R05233, EC 1.1.1.1). Catalysed by S-(hydroxymethyl)glutathione dehydrogenase / alcohol dehydrogenase: G7078_07220.
cis-3-Chloroallyl aldehyde <=> cis-3-Chloro-2-propene-1-ol. cis-3-Chloro-2-propene-1-ol + NAD+ <=> cis-3-Chloroallyl aldehyde + NADH + H+ (R05234, EC 1.1.1.1). Catalysed by S-(hydroxymethyl)glutathione dehydrogenase / alcohol dehydrogenase: G7078_07220.
L-Allothreonine <=> Glycine. L-Allothreonine <=> Glycine + Acetaldehyde (R06171, EC 4.1.2.48). Catalysed by threonine aldolase: G7078_02435.
(S)-2-Aminobutanoate <=> 2-Oxobutanoate. (S)-2-Aminobutanoate + 2-Oxoglutarate <=> 2-Oxobutanoate + L-Glutamate (R10991, EC 2.6.1.42). Catalysed by branched-chain amino acid aminotransferase: G7078_07375.
(S)-2-Aminobutanoate <=> gamma-L-Glutamyl-L-2-aminobutyrate. ATP + L-Glutamate + (S)-2-Aminobutanoate <=> ADP + Orthophosphate + gamma-L-Glutamyl-L-2-aminobutyrate (R10993, EC 6.3.2.2). Catalysed by glutamate---cysteine ligase: G7078_10300.
gamma-L-Glutamyl-L-2-aminobutyrate <=> Ophthalmate. ATP + gamma-L-Glutamyl-L-2-aminobutyrate + Glycine <=> ADP + Orthophosphate + Ophthalmate (R10994, EC 6.3.2.3). Catalysed by glutathione synthase: gshB.
Acyl-[acyl-carrier protein] <=> Acyl phosphate. Acyl-[acyl-carrier protein] + Orthophosphate <=> Acyl phosphate + Acyl-carrier protein (R12240, EC 2.3.1.274). Catalysed by phosphate acyltransferase: plsX (G7078_03140).
Acyl-[acyl-carrier protein] + Malonyl-[acyl-carrier protein] <=> 3-Oxoacyl-[acyl-carrier protein] + CO2 + Acyl-carrier protein (R02768, EC 2.3.1.179). Catalysed by 3-oxoacyl-[acyl-carrier-protein] synthase II: fabF.

## Other genes on the map
petA (G7078_08460): ubiquinol-cytochrome c reductase iron-sulfur subunit [K00411; EC 7.1.1.8]
G7078_08455: cytochrome b/b6 [K00412]
G7078_08450: cytochrome c1 [K00413]
G7078_08155: F0F1 ATP synthase subunit A [K02108]
G7078_08140: F0F1 ATP synthase subunit B [K02109]
G7078_08145: ATPase [K02109]
G7078_08150: F0F1 ATP synthase subunit C [K02110]
G7078_08910: F0F1 ATP synthase subunit alpha [K02111; EC 7.1.2.2, 7.2.2.1]
atpD (G7078_08920): F0F1 ATP synthase subunit beta [K02112; EC 7.1.2.2, 7.2.2.1]
G7078_08905: F0F1 ATP synthase subunit delta [K02113]
G7078_08925: ATP synthase F1 subunit epsilon [K02114]
G7078_08915: F0F1 ATP synthase subunit gamma [K02115]
G7078_00065: cytochrome c oxidase assembly protein [K02258]
ctaD (G7078_00050): cytochrome c oxidase subunit I [K02274; EC 7.1.1.9]
coxB (G7078_00045): cytochrome c oxidase subunit II [K02275; EC 7.1.1.9]
G7078_00070: cytochrome c oxidase subunit 3 [K02276; EC 7.1.1.9]
G7078_10020: penicillin-binding protein 2 [K03587; EC 3.4.16.4]
mtgA (G7078_06870): monofunctional biosynthetic peptidoglycan transglycosylase [K03814; EC 2.4.99.28]
G7078_01220: PBP1A family penicillin-binding protein [K05366; EC 2.4.99.28, 3.4.16.4]
G7078_09545: penicillin-binding protein [K05366; EC 2.4.99.28, 3.4.16.4]
mrdA (G7078_07165): penicillin-binding protein 2 [K05515; EC 3.4.16.4]
G7078_06695: D-alanyl-D-alanine carboxypeptidase [K07258; EC 3.4.16.4]
G7078_02655: cytochrome c family protein [K08738]
G7078_00835: NAD(P)H-binding protein [K28561; EC 1.-.-.-]

## Modules complete in this genome
Serine biosynthesis, glycerate-3P => serine (M00020)
Cysteine biosynthesis, serine => cysteine (M00021)
De novo purine biosynthesis, PRPP + glutamine => IMP (M00048)
Adenine ribonucleotide biosynthesis, IMP => ADP,ATP (M00049)
Guanine ribonucleotide biosynthesis, IMP => GDP,GTP (M00050)
Pyrimidine ribonucleotide biosynthesis, UMP => UDP/UTP,CDP/CTP (M00052)
Deoxyribonucleotide biosynthesis, ADP/GDP/CDP/UDP => dATP/dGTP/dCTP/dUTP (M00053)
beta-Oxidation, acyl-CoA synthesis (M00086)
Tyrosine degradation, tyrosine => homogentisate (M00044)
Histidine degradation, histidine => N-formiminoglutamate => glutamate (M00045)
NADH:quinone oxidoreductase, prokaryotes (M00144)
Succinate dehydrogenase, prokaryotes (M00149)
Citrate cycle, first carbon oxidation, oxaloacetate => 2-oxoglutarate (M00010)
Citrate cycle, second carbon oxidation, 2-oxoglutarate => oxaloacetate (M00011)
Glyoxylate cycle (M00012)
Glycolysis, core module involving three-carbon compounds (M00002)
Gluconeogenesis, oxaloacetate => fructose-6P (M00003)
PRPP biosynthesis, ribose-5P => PRPP (M00005)
NAD biosynthesis, aspartate => quinolinate => NAD (M00115)
Glutathione biosynthesis, glutamate => glutathione (M00118)
Pentose phosphate pathway, non-oxidative phase, fructose-6P => ribose-5P (M00007)
Citrate cycle (TCA cycle, Krebs cycle) (M00009)
Lycopene biosynthesis, geranylgeranyl-PP => lycopene (M00097)
Propanoyl-CoA metabolism, propanoyl-CoA => succinyl-CoA (M00741)
Cytochrome bc1 complex respiratory unit (M00151)
Cytochrome c oxidase, prokaryotes (M00155)
Galactonate degradation, De Ley-Doudoroff pathway, galactonate => glycerate-3P (M00552)
Glycine cleavage system (M00621)
F-type ATPase, prokaryotes and chloroplasts (M00157)
Fatty acid biosynthesis, initiation (M00082)
Fatty acid biosynthesis, elongation (M00083)
Pyruvate oxidation, pyruvate => acetyl-CoA (M00307)
beta-Oxidation (M00087)
Phosphatidylethanolamine (PE) biosynthesis, PA => PS => PE (M00093)
Lipoic acid biosynthesis, plants and bacteria, octanoyl-ACP => dihydrolipoyl-E2/H (M00881)
Pyrimidine deoxyribonucleotide biosynthesis, UDP => dTTP (M00938)
Proline degradation, proline => glutamate (M00970)
UDP-GlcNAc biosynthesis, prokaryotes, Fru-6P => UDP-GlcNAc (M00909)
UDP-MurNAc biosynthesis, Fru-6P => UDP-MurNAc (M00995)
PreQ1 biosynthesis, GTP => 7-Aminomethyl-7-deazaguanine (M00988)
UDP-GlcA/GalA biosynthesis, UDP-Glc => UDP-GlcA => UDP-GalA (M00999)
GDP-D-Rha4N biosynthesis, Fru-6P => GDP-D-Rha4N (M01006)
UDP-Galf biosynthesis, UDP-Glc => UDP-Galf (M01004)
Zeaxanthin biosynthesis, lycopene => beta-carotene => zeaxanthin (M01045)
GDP-Man biosynthesis, Fru-6P => GDP-Man (M01000)
GDP-6-deoxy-Tal biosynthesis, GDP-Man => GDP-6-deoxy-Tal (M01019)

## Related pathways
Glycolysis / Gluconeogenesis; Citrate cycle (TCA cycle); Pentose phosphate pathway; Pentose and glucuronate interconversions; Fructose and mannose metabolism; Galactose metabolism; Ascorbate and aldarate metabolism; Fatty acid biosynthesis; Fatty acid degradation; Ubiquinone and other terpenoid-quinone biosynthesis; Oxidative phosphorylation; Arginine biosynthesis; Purine metabolism; Pyrimidine metabolism; Alanine, aspartate and glutamate metabolism; Glycine, serine and threonine metabolism; Monobactam biosynthesis; Cysteine and methionine metabolism; Valine, leucine and isoleucine degradation; Valine, leucine and isoleucine biosynthesis; Lysine biosynthesis; Lysine degradation; Arginine and proline metabolism; Histidine metabolism; Tyrosine metabolism; Phenylalanine metabolism; Chlorocyclohexane and chlorobenzene degradation; Benzoate degradation; Fluorobenzoate degradation; Tryptophan metabolism; Phenylalanine, tyrosine and tryptophan biosynthesis; beta-Alanine metabolism; Taurine and hypotaurine metabolism; Selenocompound metabolism; Cyanoamino acid metabolism; D-Amino acid metabolism; Glutathione metabolism; Starch and sucrose metabolism; Amino sugar and nucleotide sugar metabolism; Lipopolysaccharide biosynthesis; O-Antigen nucleotide sugar biosynthesis; Exopolysaccharide biosynthesis; Peptidoglycan biosynthesis; Teichoic acid biosynthesis; Glycerolipid metabolism; Inositol phosphate metabolism; Glycerophospholipid metabolism; Pyruvate metabolism; Toluene degradation; Chloroalkane and chloroalkene degradation; Naphthalene degradation; Aminobenzoate degradation; Glyoxylate and dicarboxylate metabolism; Propanoate metabolism; Styrene degradation; Butanoate metabolism; C5-Branched dibasic acid metabolism; One carbon pool by folate; Methane metabolism; Carbon fixation by Calvin cycle; Other carbon fixation pathways; Thiamine metabolism; Riboflavin metabolism; Vitamin B6 metabolism; Nicotinate and nicotinamide metabolism; Pantothenate and CoA biosynthesis; Biotin metabolism; Lipoic acid metabolism; Folate biosynthesis; Porphyrin metabolism; Terpenoid backbone biosynthesis; Carotenoid biosynthesis; Pinene, camphor and geraniol degradation; Nitrogen metabolism; Sulfur metabolism
